One subsystem of AGORA2 Streptococcus mutans S1B, a genome-scale metabolic model of Streptococcus mutans S1B, version 2.01: 7 reactions and 2 genes.

1. Ferrochelatase, Cytosol
   Fe2+ + Protoporphyrin -> 2 H+ + Protoheme  (cytosol)
   Genes: SMU102_RS02225
   MetaNetX MNXR70157

2. glutamate-1-semialdehyde aminotransferase, EC 5.4.3.8
   L-Glutamate 1-semialdehyde <-> 5-Amino-4-oxopentanoate  (cytosol)
   MetaNetX MNXR2422

3. Porphobilinogen Synthase, EC 4.2.1.24
   2 5-Amino-4-oxopentanoate -> 2 H2O + H+ + Porphobilinogen  (cytosol)
   Rhea 24067; KEGG R00036; MetaNetX MNXR103095

4. Hydroxymethylbilane Synthase, EC 2.5.1.61, 4.3.1.8
   H2O + 4 Porphobilinogen -> Hydroxymethylbilane + 4 Ammonium  (cytosol)
   Rhea 13188; KEGG R00084; MetaNetX MNXR100658

5. Uroporphyrinogen-Iii Synthase, EC 4.2.1.75
   Hydroxymethylbilane -> H2O + Uroporphyrinogen III  (cytosol)
   KEGG R03165; MetaNetX MNXR105139

6. Uroporphyrinogen Decarboxylase (Uroporphyrinogen Iii), EC 4.1.1.37
   4 H+ + Uroporphyrinogen III -> 4 CO2 + Coproporphyrinogen III  (cytosol)
   KEGG R03197; MetaNetX MNXR105140

7. Coproporphyrinogen Oxidase (O2 Required), EC 1.3.3.3
   Coproporphyrinogen III + 2 H+ + O2 -> 2 CO2 + 2 H2O + Protoporphyrinogen IX  (cytosol)
   Genes: SMU102_RS03175
   Rhea 18260; KEGG R03220; MetaNetX MNXR96880

Subsystem: Heme synthesis